Reactions with no subsystem in Actinomyces naeslundii str Howell 279
Subsystem of AGORA2 Actinomyces naeslundii str Howell 279, a genome-scale metabolic model of Actinomyces naeslundii str Howell 279, version 2.01. It holds 14 reactions and 32 genes.

reaction | equation | compartment | EC | gene rule | PMID
ATPS4: ATP synthase (four protons for one ATP) | ADP [cytosol] + 4 proton [extracellular space] + hydrogenphosphate [cytosol] → ATP [cytosol] + Water [cytosol] + 3 proton [cytosol] | several | 3.6.3.14 | g.24325.CDS.1814 and unknown gene and g.24325.CDS.1913 and unknown gene and g.24325.CDS.2283 and unknown genes and g.24325.CDS.2610 and g.24325.CDS.1730 | -
CYTBD: cytochrome oxidase bd (ubiquinol-8: 2 protons) | 2 proton [cytosol] + 0.5 O2 [cytosol] + Ubiquinol-8 [cytosol] → Water [cytosol] + 2 proton [extracellular space] + Ubiquinone-8 [cytosol] | several | 1.10.3.14 | 1115803.3.2579_17.peg or 1115803.3.2580_19.peg | -
FE2DH: Fe2 NAD oxidoreductase | 2 Fe2+ + proton + Nicotinamide adenine dinucleotide ⇌ 2 Fe3+ + Nicotinamide adenine dinucleotide - reduced | cytosol | - | g.24325.CDS.2551 or g.24325.CDS.1997 | -
biomass492 | 0.0030965 10-Formyltetrahydrofolate + 0.0030965 2-Demethylmenaquinone 8 + 0.0030965 5-Methyltetrahydrofolate + 0.0030965 acyl carrier protein + 0.025011 Peptidoglycan polymer (n subunits) + 0.0030965 Adenosylcobalamin + 0.42793 L-alanine + 0.0030965 S-Adenosyl-L-methionine + 0.2467 L-arginine + 0.20083 L-asparagine + 0.20083 L-aspartate + 40.1102 ATP + 0.0030965 calcium(2+) + 0.0030965 Chloride + 0.010648 cardiolipin (tetraoctadecanoyl, n-C18:0) + 0.010648 cardiolipin (14-methyl-hexadecanoyl, anteiso-C17) + 0.010648 cardiolipin (15-methyl-hexadecanoyl, iso-C17) + 0.0030965 Coenzyme A + 0.0030965 Co2+ + 0.084104 CTP + 0.0030965 Cu2+ + 0.076146 L-cysteine + 0.010298 dATP + 0.021737 dCTP + 0.021737 dGTP + DNA replication + 0.010298 dTTP + 0.0030965 Flavin adenine dinucleotide oxidized + 0.0030965 Fe2+ + 0.0030965 Fe3+ + 0.21909 L-glutamine + 0.21909 L-glutamate + 0.50987 Glycine + 0.001806 glycerol teichoic acid (n=45), linked, unsubstituted + 0.001806 glycerol teichoic acid (n=45), linked, D-ala substituted + 0.001806 glycerol teichoic acid (n=45), linked, glucose substituted + 0.0030965 Reduced glutathione + 0.13541 GTP + 35.5403 Water + 0.079264 L-histidine + 0.2418 L-isoleucine + 0.0030965 potassium + 0.37539 L-leucine + 0.28544 L-lysine + 0.1278 L-methionine + 0.0030965 magnesium + 0.0030965 Mn2+ + 0.0030965 Menaquinone 8 + 0.0030965 Nicotinamide adenine dinucleotide + 0.0030965 Nicotinamide adenine dinucleotide phosphate + 0.010648 phosphatidylethanolamine (dioctadecanoyl, n-C18:0) + 0.010648 Phosphatidylethanolamine (14-methyl-hexadecanoyl, anteiso-C17) + 0.010648 Phosphatidylethanolamine (15-methyl-hexadecanoyl, iso-C17) + 0.010648 Phosphatidylglycerol (dioctadecanoyl, n-C18:0) + 0.010648 Phosphatidylglycerol (14-methyl-hexadecanoyl, anteiso-C17) + 0.010648 Phosphatidylglycerol (15-methyl-hexadecanoyl, iso-C17) + 0.15452 L-phenylalanine + 0.0030965 Protoheme + 0.18435 L-proline + Protein biosynthesis + 0.0030965 Putrescine + 0.0030965 Pyridoxal 5-phosphate + 0.0030965 Ubiquinone-8 + 0.0030965 Riboflavin + RNA transcription + 0.17946 L-serine + 0.0030965 Siroheme + 0.0030965 sulfate + 0.0030965 Spermidine + 0.001885 minor teichoic acid (acetylgalactosamine glucose phosphate, n=30) + 0.001806 teichuronic acid (GlcA + GalNac, 45 repeating unit) + 0.0030965 5,6,7,8-Tetrahydrofolate + 0.0030965 Thiamine diphosphate + 0.21107 L-threonine + 0.047202 L-tryptophan + 0.12068 L-tyrosine + 0.025011 Undecaprenyl diphosphate + 0.001806 UDP-D-glucuronate + 0.090832 UTP + 0.35223 L-valine + 0.0030965 Zinc → 0.025011 Peptidoglycan polymer (n-1 subunits) + 40 ADP + 0.0030965 apoprotein + Produced biomass + 0.0030965 Cobinamide + 0.0030965 5,6-Dimethylbenzimidazole + 40 proton + 39.9969 hydrogenphosphate + 0.48459 Diphosphate | cytosol | - | - | -
FLVRx: flavin reductase (NAD) | proton + Nicotinamide adenine dinucleotide - reduced + Riboflavin → Nicotinamide adenine dinucleotide + Reduced riboflavin | cytosol | 1.5.1.36, 1.5.1.41 | g.24325.CDS.1918 | -
FRDOr: ferredoxin oxidoreductase | Reduced ferredoxin + Nicotinamide adenine dinucleotide phosphate ⇌ Oxidized ferredoxin + proton + Nicotinamide adenine dinucleotide phosphate - reduced | cytosol | 1.18.1.2 | g.24325.CDS.744 | -
HYD1: hydrogenase (ubiquinone-8: 2 protons) | Hydrogen [cytosol] + 2 proton [cytosol] + Ubiquinone-8 [cytosol] → 2 proton [extracellular space] + Ubiquinol-8 [cytosol] | several | 1.12.99.6 | unknown genes and g.24325.CDS.2061 and unknown gene | -
NADH5: NADH dehydrogenase (ubiquinone-8 ) | proton + Nicotinamide adenine dinucleotide - reduced + Ubiquinone-8 → Nicotinamide adenine dinucleotide + Ubiquinol-8 | cytosol | 1.6.5.3 | g.24325.CDS.2174 or g.24325.CDS.1249 or g.24325.CDS.716 | -
NADH6: NADH dehydrogenase (ubiquinone-8 & 3.5 protons) | 4.5 proton [cytosol] + Nicotinamide adenine dinucleotide - reduced [cytosol] + Ubiquinone-8 [cytosol] → 3.5 proton [extracellular space] + Nicotinamide adenine dinucleotide [cytosol] + Ubiquinol-8 [cytosol] | several | 1.6.5.3 | g.24325.CDS.1799 and g.24325.CDS.1206 and g.24325.CDS.1878 and g.24325.CDS.1311 and g.24325.CDS.1165 and g.24325.CDS.1630 and g.24325.CDS.387 and g.24325.CDS.1449 and g.24325.CDS.1881 and g.24325.CDS.1496 and g.24325.CDS.1217 and g.24325.CDS.1745 and g.24325.CDS.706 and g.24325.CDS.1298 | -
NADH9: NADH dehydrogenase (demethylmenaquinone-8 & 0 protons) | 2-Demethylmenaquinone 8 + proton + Nicotinamide adenine dinucleotide - reduced → 2-Demethylmenaquinol 8 + Nicotinamide adenine dinucleotide | cytosol | 1.6.5.3 | g.24325.CDS.1249 or g.24325.CDS.2174 or g.24325.CDS.716 | -
NO3R1: Nitrate reductase (Ubiquinol-8) | 2 proton [cytosol] + Nitrate [cytosol] + Ubiquinol-8 [cytosol] → Water [cytosol] + 2 proton [extracellular space] + Nitrite [cytosol] + Ubiquinone-8 [cytosol] | several | 1.7.99.4 | 1115803.3.1901_5.peg or 1115803.3.823_7.peg or 1115803.3.824_8.peg | -
CYTBD2: cytochrome oxidase bd (menaquinol-8: 2 protons) | 2 proton [cytosol] + Menaquinol 8 [cytosol] + 0.5 O2 [cytosol] → Water [cytosol] + 2 proton [extracellular space] + Menaquinone 8 [cytosol] | several | 1.10.3.12 | 1115803.3.2579_17.peg or 1115803.3.2580_19.peg | -
NADH10: NADH dehydrogenase (menaquinone-8 & 0 protons) | proton + Menaquinone 8 + Nicotinamide adenine dinucleotide - reduced → Menaquinol 8 + Nicotinamide adenine dinucleotide | cytosol | 1.6.5.3 | g.24325.CDS.1249 or g.24325.CDS.2174 or g.24325.CDS.716 | -
NO3R2: Nitrate reductase (Menaquinol-8) | 2 proton [cytosol] + Menaquinol 8 [cytosol] + Nitrate [cytosol] → Water [cytosol] + 2 proton [extracellular space] + Menaquinone 8 [cytosol] + Nitrite [cytosol] | several | 1.7.99.4 | 1115803.3.1901_5.peg or 1115803.3.823_7.peg or 1115803.3.824_8.peg | -